PEP-dependent transporter in an organism or community that the file does not name
Subsystem of SRR9220350.asm1 (Gibbons-Lab/2021_microbiome_course_data), a genome-scale metabolic model of an organism or community that the file does not name. It holds 5 reactions and 12 genes.
The model file names no subsystems; reactions are grouped by the subsystem or pathway that their identifiers have in BiGG, VMH, KEGG or MetaCyc, so a group may be only a fragment of its pathway.

reaction | equation | compartment | EC | gene rule | PMID
CELLBpts_2 | Cellobiose [extracellular space] + 2 H+ [cytosol] + Phosphoenolpyruvate [cytosol] => Cellobiose 6 phosphate C12H21O14P [cytosol] + Pyruvate [cytosol] | several | - | k141_130_66 or (k141_130_66 and k141_130_67) or (k141_130_65 and k141_130_66 and k141_130_67) | -
DACHpts | Diacetylchitobiose [extracellular space] + Phosphoenolpyruvate [cytosol] => Diacetylchitobiose-6-phosphate [cytosol] + Pyruvate [cytosol] | several | - | k141_130_65 and k141_130_66 | -
GLCADpts | Alpha D-glucose [extracellular space] + Phosphoenolpyruvate [cytosol] => Alpha-D-glucose 6 phosphate [cytosol] + Pyruvate [cytosol] | several | - | k141_13_138 or k141_202_89 or (k141_202_89 and k141_54_1) or (k141_42_46 and k141_54_1) | -
D-sorbitol transport via PEP:Pyr PTS | Phosphoenolpyruvate [cytosol] + D-Sorbitol [extracellular space] => Pyruvate [cytosol] + D-Sorbitol 6-phosphate [cytosol] | several | - | k141_54_2 or (k141_102_68 and k141_102_69) or (k141_102_67 and k141_102_68 and k141_102_69) | -
TGTpts | Phosphoenolpyruvate [cytosol] + Tagatose [extracellular space] => Pyruvate [cytosol] + D-Tagatose 6-phosphate [cytosol] | several | - | k141_114_107 | -

Genes: k141_130_66, k141_130_67, k141_130_65, k141_13_138, k141_202_89, k141_54_1, k141_42_46, k141_54_2, k141_102_68, k141_102_69, k141_102_67, k141_114_107